Urea cycle in Streptococcus dysgalactiae subsp equisimilis RE378
Subsystem of AGORA2 Streptococcus dysgalactiae subsp equisimilis RE378, a genome-scale metabolic model of Streptococcus dysgalactiae subsp equisimilis RE378, version 2.01. It holds 3 reactions and 4 genes.

1. L-Glutamate 5-Semialdehyde Dehydratase (Spontaneous) (G5SADs)
   L-Glutamate 5-semialdehyde -> 1-Pyrroline-5-carboxylate + H2O + H+  (cytosol)
   Rhea 28237; KEGG R03314; MetaNetX MNXR99897

2. Glycine Amidinotransferase, Cytosolic (GLYAMDTRc), EC 2.1.4.1
   L-arginine + Glycine <-> guanidinoacetic acid + Ornithine  (cytosol)
   Genes: WP_042357828.1 or GGS_RS01240 or GGS_RS00905
   MetaNetX MNXR100312

3. ornithine carbamoyltransferase (OCBT), EC 2.1.3.3
   Carbamoyl phosphate + Ornithine <-> L-citrulline + H+ + phosphate  (cytosol)
   Genes: 617121.3.1527_21.peg
   MetaNetX MNXR51003

Genes: WP_042357828.1, GGS_RS01240, GGS_RS00905, 617121.3.1527_21.peg